target_model_Cluster24_t1pks (kaist-sbml/gem): Inorganic Ion Transport and Metabolism
Organism: an organism or community that the file does not name
44 reactions and 130 genes.

1. arsenate reductase (ASR), EC 1.20.4.1
   arsenate + 2 mycothiol (reduced) -> arsenite + H2O + mycothiol (oxidized - dimer)  (cytoplasm)
   Genes: XNR_RS23080

2. calcium (Ca+2) transport in/out via proton antiport (CA2t4)
   H+ [extracellular] + Calcium [cytoplasm] <-> H+ [cytoplasm] + Calcium [extracellular]
   Genes: SCO1962

3. Cadmium (Cd+2) ABC transporter (CD2abc)
   ATP [cytoplasm] + H2O [cytoplasm] + Cadmium [cytoplasm] -> Cadmium [extracellular] + Phosphate [cytoplasm] + H+ [cytoplasm] + ADP [cytoplasm]
   Genes: XNR_RS04395 or XNR_RS20945 or XNR_RS01605

4. cadmium (Cd+2) transport in/out via proton antiport (CD2t4)
   H+ [extracellular] + Cadmium [cytoplasm] <-> Cadmium [extracellular] + H+ [cytoplasm]
   Genes: XNR_RS09460 or XNR_RS20875 or XNR_RS09460 or XNR_RS20875

5. chloride transport out via proton antiport (2:1) (CLt3_2)
   H+ [cytoplasm] + 2 Chloride [extracellular] -> 2 Chloride [cytoplasm] + H+ [extracellular]
   Genes: SCO5964 or SCO6320

6. ferricoelichelin transport via ABC system (COELICHELINabc)
   ATP [cytoplasm] + H2O [cytoplasm] + Ferricoelichelin [extracellular] -> Ferricoelichelin [cytoplasm] + Phosphate [cytoplasm] + H+ [cytoplasm] + ADP [cytoplasm]
   Genes: (XNR_RS15660 and XNR_RS02215 and XNR_RS03415 and XNR_RS28615 and XNR_RS22840 and XNR_RS04200 and XNR_RS15635 and XNR_RS12945 and XNR_RS00665 and XNR_RS02230 and XNR_RS11590 and XNR_RS02570 and XNR_RS15630 and XNR_RS22845 and XNR_RS02225 and XNR_RS04205 and XNR_RS11595 and XNR_RS02575 and XNR_RS02220 and XNR_RS22845 and XNR_RS04210 and XNR_RS02580 and XNR_RS15625 and XNR_RS11600) or (XNR_RS15630 and XNR_RS03410 and XNR_RS12950 and XNR_RS00655 and XNR_RS02220 and XNR_RS22845 and XNR_RS11595 and XNR_RS11600 and XNR_RS00660 and XNR_RS03415 and XNR_RS28615 and XNR_RS04200 and XNR_RS15635 and XNR_RS12945 and XNR_RS00665 and XNR_RS02230 and XNR_RS11590 and XNR_RS02570)

7. coelichelin secretion (COELICHELINUt)
   H+ [extracellular] + Coelichelin (unloaded) [cytoplasm] -> H+ [cytoplasm] + Coelichelin (unloaded) [extracellular]
   Genes: XNR_RS20920 and XNR_RS00850 and XNR_RS00830 and XNR_RS22155 and XNR_RS02560 and XNR_RS28645 and XNR_RS28640 and XNR_RS20920 and XNR_RS06875 and XNR_RS27915 and XNR_RS00855 and XNR_RS14555 and XNR_RS01720 and XNR_RS22160

8. iron (III) transport via ABC system (FE3abc), EC 3.6.3.30
   ATP [cytoplasm] + Fe3+ [extracellular] + H2O [cytoplasm] -> H+ [cytoplasm] + Phosphate [cytoplasm] + ADP [cytoplasm] + Fe3+ [cytoplasm]
   Genes: XNR_RS05360 and XNR_RS17050 and XNR_RS28810 and XNR_RS25170 and XNR_RS05735 and XNR_RS26215 and XNR_RS12665 and XNR_RS19240 and XNR_RS07650 and XNR_RS08395 and XNR_RS08950 and XNR_RS01170 and XNR_RS05920 and XNR_RS12035 and XNR_RS25830 and XNR_RS20410 and XNR_RS04845 and XNR_RS03540 and XNR_RS05840 and XNR_RS09900 and XNR_RS04630 and XNR_RS19965 and XNR_RS08420 and XNR_RS02475 and XNR_RS08600 and XNR_RS06865 and SCO5924 and SCO5925

9. ferrioxamine B transport via ABC system (FEOXAMBabc)
   ATP [cytoplasm] + H2O [cytoplasm] + Ferrioxamine B [extracellular] -> H+ [cytoplasm] + Phosphate [cytoplasm] + ADP [cytoplasm] + Ferrioxamine B [cytoplasm]
   Genes: (XNR_RS15630 and XNR_RS03410 and XNR_RS12950 and XNR_RS00655 and XNR_RS02220 and XNR_RS22845 and XNR_RS11595 and XNR_RS11600 and XNR_RS00660 and XNR_RS03415 and XNR_RS28615 and XNR_RS04200 and XNR_RS15635 and XNR_RS12945 and XNR_RS00665 and XNR_RS02230 and XNR_RS11590 and XNR_RS02570) or SCO2780

10. ferrioxamine E transport via ABC system (FEOXAMEabc)
   ATP [cytoplasm] + H2O [cytoplasm] + Ferrioxamine E [extracellular] -> H+ [cytoplasm] + Phosphate [cytoplasm] + Ferrioxamine E [cytoplasm] + ADP [cytoplasm]
   Genes: SCO2780

11. magnesium (+2) transport in via diffusion (MG2t)
   magnesium [extracellular] -> magnesium [cytoplasm]
   Genes: XNR_RS25575 or XNR_RS08165

12. Magnesium (Mg+2) ABC transporter  (uptake) (MG2uabc)
   ATP [cytoplasm] + H2O [cytoplasm] + magnesium [extracellular] -> magnesium [cytoplasm] + H+ [cytoplasm] + Phosphate [cytoplasm] + ADP [cytoplasm]
   Genes: XNR_RS11505 or XNR_RS13015 or XNR_RS00560

13. manganese (Mn+2) transport out via proton antiport (MN2t3)
   H+ [extracellular] + Mn2+ [cytoplasm] -> Mn2+ [extracellular] + H+ [cytoplasm]
   Genes: XNR_RS09460 or XNR_RS20875 or XNR_RS09460 or XNR_RS20875

14. molybdate transport via ABC system (MOBDabc), EC 3.6.3.29
   ATP [cytoplasm] + H2O [cytoplasm] + Molybdate [extracellular] -> ADP [cytoplasm] + Phosphate [cytoplasm] + H+ [cytoplasm] + Molybdate [cytoplasm]
   Genes: XNR_RS15350 and XNR_RS15355 and XNR_RS05360 and XNR_RS17050 and XNR_RS12665 and XNR_RS19240 and XNR_RS07650 and XNR_RS08950 and XNR_RS05920 and XNR_RS25830 and XNR_RS05840 and XNR_RS02475 and XNR_RS15355 and XNR_RS08600

15. sodium transport out via proton antiport (NAt3)
   H+ [extracellular] + Sodium [cytoplasm] -> H+ [cytoplasm] + Sodium [extracellular]
   Genes: SCO1962

16. sodium proton antiporter (H:NA is 2) (NAt3_2)
   Sodium [cytoplasm] + 2 H+ [extracellular] -> Sodium [extracellular] + 2 H+ [cytoplasm]
   Genes: XNR_RS13485 or XNR_RS13485

17. ammonia reversible transport (NH4t)
   Ammonium [extracellular] <-> Ammonium [cytoplasm]
   Genes: XNR_RS06075

18. NO transport (diffusion) (NOt)
   Nitric oxide [extracellular] <-> Nitric oxide [cytoplasm]
   Genes: none (spontaneous)

19. o2 transport via diffusion (O2t)
   O2 [extracellular] <-> O2 [cytoplasm]
   Genes: none (spontaneous)

20. phosphate reversible transport via symport (PIt2r)
   H+ [extracellular] + Phosphate [extracellular] <-> Phosphate [cytoplasm] + H+ [cytoplasm]
   Genes: XNR_RS24640 or XNR_RS16105

21. phosphate transport via ABC system (uptake) (Piuabc)
   ATP [cytoplasm] + Phosphate [extracellular] + H2O [cytoplasm] -> H+ [cytoplasm] + 2 Phosphate [cytoplasm] + ADP [cytoplasm]
   Genes: (XNR_RS05360 and XNR_RS17050 and XNR_RS07650 and XNR_RS05840 and XNR_RS02475 and XNR_RS16110 and XNR_RS08600 and XNR_RS16115 and XNR_RS16120 and XNR_RS16125) or SCO2428 or (XNR_RS16110 and XNR_RS16120 and SCO6816)

22. sulfate transport in via proton symport (SO4t2)
   H+ [extracellular] + Sulfate [extracellular] -> H+ [cytoplasm] + Sulfate [cytoplasm]
   Genes: XNR_RS17580

23. sulfate transport via ABC system (SULabc), EC 3.6.3.25
   ATP [cytoplasm] + H2O [cytoplasm] + Sulfate [extracellular] -> Phosphate [cytoplasm] + H+ [cytoplasm] + ADP [cytoplasm] + Sulfate [cytoplasm]
   Genes: XNR_RS15350 and XNR_RS15355 and XNR_RS05360 and XNR_RS17050 and XNR_RS12665 and XNR_RS19240 and XNR_RS07650 and XNR_RS08950 and XNR_RS05920 and XNR_RS25830 and XNR_RS05840 and XNR_RS02475 and XNR_RS15355 and XNR_RS08600

24. tungstate transport via ABC system (TUNGSabc)
   ATP [cytoplasm] + H2O [cytoplasm] + tungstate [extracellular] -> tungstate [cytoplasm] + H+ [cytoplasm] + Phosphate [cytoplasm] + ADP [cytoplasm]
   Genes: XNR_RS15350 and XNR_RS15355 and XNR_RS05360 and XNR_RS17050 and XNR_RS12665 and XNR_RS19240 and XNR_RS07650 and XNR_RS08950 and XNR_RS05920 and XNR_RS25830 and XNR_RS05840 and XNR_RS02475 and XNR_RS15355 and XNR_RS08600

25. cobalt transport in via permease (no H+) (COBALT2t)
   Co2+ [extracellular] -> Co2+ [cytoplasm]
   Genes: XNR_RS25575 or XNR_RS08165

26. cobalt (Co+2) transport out via proton antiport (COBALT2t3)
   H+ [extracellular] + Co2+ [cytoplasm] -> H+ [cytoplasm] + Co2+ [extracellular]
   Genes: XNR_RS09460 or XNR_RS20875 or XNR_RS09460 or XNR_RS20875

27. Copper (Cu +1) ABC transporter (CU1abc)
   Cu+ [cytoplasm] + ATP [cytoplasm] + H2O [cytoplasm] -> H+ [cytoplasm] + Phosphate [cytoplasm] + ADP [cytoplasm] + Cu+ [extracellular]
   Genes: XNR_RS06760 or XNR_RS04395 or XNR_RS20945 or XNR_RS01605

28. copper transport in via proton antiport (CUt3)
   Cu+ [extracellular] + H+ [cytoplasm] -> H+ [extracellular] + Cu+ [cytoplasm]

29. Cuprous Oxidase (Cu+1) (CU1O)
   4 H+ + 4 Cu+ + O2 -> 4 Cu2+ + 2 H2O  (cytoplasm)
   Genes: SCO3439 and SCO3440 and XNR_RS01575

30. Copper (Cu+2) ABC transporter (CU2abc)
   ATP [cytoplasm] + H2O [cytoplasm] + Cu2+ [cytoplasm] -> Phosphate [cytoplasm] + Cu2+ [extracellular] + H+ [cytoplasm] + ADP [cytoplasm]
   Genes: XNR_RS04395 or XNR_RS20945 or XNR_RS01605

31. copper transport in via permease (no H+) (CU2t)
   Cu2+ [extracellular] -> Cu2+ [cytoplasm]

32. iron (II) transport in via proton symport (FE2t2)
   H+ [extracellular] + Fe2+ [extracellular] -> Fe2+ [cytoplasm] + H+ [cytoplasm]
   Genes: XNR_RS20245

33. iron (Fe+2) transport out via proton antiport (FE2t3)
   H+ [extracellular] + Fe2+ [cytoplasm] -> Fe2+ [extracellular] + H+ [cytoplasm]
   Genes: XNR_RS09460 or XNR_RS20875 or XNR_RS09460 or XNR_RS20875

34. ferroxidase (FERO), EC 1.16.3.1
   O2 + 4 H+ + 4 Fe2+ -> 2 H2O + 4 Fe3+  (cytoplasm)
   Genes: SCO3439 and SCO3440 and XNR_RS01575

35. Potassium ABC transporter (Kabc), EC 3.6.3.10, 3.6.3.12
   ATP [cytoplasm] + H2O [cytoplasm] + potassium [extracellular] -> ADP [cytoplasm] + H+ [cytoplasm] + Phosphate [cytoplasm] + potassium [cytoplasm]
   Genes: XNR_RS06765 and XNR_RS01610 and XNR_RS06760 and XNR_RS04395 and XNR_RS01615 and XNR_RS06755

36. potassium transport out via proton antiport (Kt3)
   H+ [extracellular] + potassium [cytoplasm] -> H+ [cytoplasm] + potassium [extracellular]
   Genes: SCO1962

37. potassium transport in via proton symport (Kt2)
   potassium [extracellular] + H+ [extracellular] -> H+ [cytoplasm] + potassium [cytoplasm]
   Genes: XNR_RS15170

38. nickel (+2) transport in via permease (no H+) (NI2t)
   nickel [extracellular] -> nickel [cytoplasm]
   Genes: XNR_RS25575 or XNR_RS08165

39. nickle (Ni+2) transport out via proton antiport (NI2t3)
   nickel [cytoplasm] + H+ [extracellular] -> H+ [cytoplasm] + nickel [extracellular]
   Genes: XNR_RS09460 or XNR_RS20875 or XNR_RS09460 or XNR_RS20875

40. nickel transport via ABC system (uptake) (NI2uabc)
   H2O [cytoplasm] + ATP [cytoplasm] + nickel [extracellular] -> nickel [cytoplasm] + H+ [cytoplasm] + Phosphate [cytoplasm] + ADP [cytoplasm]
   Genes: (XNR_RS28845 and XNR_RS28850 and XNR_RS08435 and XNR_RS06700 and XNR_RS05745 and XNR_RS05630 and XNR_RS05635 and XNR_RS28855 and XNR_RS08395 and XNR_RS08400 and XNR_RS04235 and XNR_RS08420 and XNR_RS08425 and XNR_RS28860 and XNR_RS06690 and XNR_RS05640 and XNR_RS05645) or XNR_RS11505 or XNR_RS13015 or XNR_RS00560

41. nitrite transport in via proton symport, reversible (NO2t2r)
   H+ [extracellular] + Nitrite [extracellular] <-> Nitrite [cytoplasm] + H+ [cytoplasm]
   Genes: SCO2959 or SCO0213

42. nitrate transport in via nitrite antiport (NO3t7)
   Nitrite [cytoplasm] + Nitrate [extracellular] -> Nitrate [cytoplasm] + Nitrite [extracellular]
   Genes: SCO2959 or SCO0213

43. zinc (Zn+2) transport out via proton antiport (ZN2t3)
   H+ [extracellular] + Zinc [cytoplasm] -> Zinc [extracellular] + H+ [cytoplasm]
   Genes: XNR_RS09460 or XNR_RS20875 or XNR_RS09460 or XNR_RS20875

44. zinc (Zn+2) transport via ABC system (ZNabc), EC 3.6.3.5
   ATP [cytoplasm] + H2O [cytoplasm] + Zinc [extracellular] -> Zinc [cytoplasm] + H+ [cytoplasm] + Phosphate [cytoplasm] + ADP [cytoplasm]
   Genes: (XNR_RS28460 and XNR_RS28470 and XNR_RS28475 and XNR_RS28615 and XNR_RS03920 and XNR_RS04200 and XNR_RS15635 and XNR_RS00665 and XNR_RS02230) or (XNR_RS21880 and XNR_RS21875 and XNR_RS28615 and XNR_RS21870)